One subsystem of Sphingomonas sp. Leaf257 (dtriadis/ModelSEEDpy), a genome-scale metabolic model of Sphingomonas sp. Leaf257: 7 reactions and 7 genes.
The model file names no subsystems; reactions are grouped by the subsystem or pathway that their identifiers have in BiGG, VMH, KEGG or MetaCyc, so a group may be only a fragment of its pathway.

1. pyridoxine 5'-phosphate synthase, EC 2.6.99.2
   1-deoxy-D-xylulose5-phosphate + 3-Amino-2-oxopropyl phosphate → 2 H2O + Phosphate + H+ + Pyridoxine phosphate  (cytosol)
   Genes: ASF14_RS18280

2. Pyridoxine 5-phosphate:oxygen oxidoreductase (deaminating), EC 1.4.3.5
   O2 + Pyridoxine phosphate → Pyridoxal phosphate + H2O2  (cytosol)
   Genes: ASF14_RS02290 or ASF14_RS12515

3. pyridoxal-5'-phosphate phosphohydrolase, EC 3.1.3.74
   H2O + Pyridoxal phosphate → Phosphate + Pyridoxal  (cytosol)
   Genes: ASF14_RS09295

4. Pyridoxamine-5'-phosphate:oxygen oxidoreductase (deaminating), EC 1.4.3.5
   H2O + O2 + Pyridoxamine phosphate → NH3 + Pyridoxal phosphate + H2O2  (cytosol)
   Genes: ASF14_RS02290 or ASF14_RS12515

5. NAD-dependent threonine 4-phosphate dehydrogenase, EC 1.1.1.262
   NAD + 4-(Phosphonooxy)-threonine ⇌ NADH + H+ + 2-Amino-3-oxo-4-phosphonooxybutyrate  (cytosol)
   Genes: ASF14_RS11165

6. O-Phospho-4-hydroxy-L-threonine phospho-lyase (adding water), EC 4.2.3.1
   H2O + 4-(Phosphonooxy)-threonine → Phosphate + 4-Hydroxy-L-threonine  (cytosol)
   Genes: ASF14_RS18340

7. O-Phospho-4-hydroxy-L-threonine:2-oxoglutarate aminotransferase, EC 2.6.1.52
   2-Oxoglutarate + 4-(Phosphonooxy)-threonine ⇌ L-Glutamate + 2-Oxo-3-hydroxy-4-phosphobutanoate  (cytosol)
   Genes: ASF14_RS02370

Genes: ASF14_RS18280, ASF14_RS02290, ASF14_RS12515, ASF14_RS11165, ASF14_RS09295, ASF14_RS18340, ASF14_RS02370

Subsystem: Vitamin B6 metabolism